Cardiolipin Biosynthesis CL(15:0/a-17:0/i-18:0/i-19:0) (SMP0222763)

Organism: Homo sapiens
Category: Metabolic

Description:
Cardiolipin (CL) is an important component of the inner mitochondrial membrane where it constitutes about 20% of the total lipid composition. It is essential for the optimal function of numerous enzymes that are involved in mitochondrial energy metabolism (Wikipedia). Cardiolipin biosynthesis occurs mainly in the mitochondria, but there also exists an alternative synthesis route for CDP-diacylglycerol that takes place in the endoplasmic reticulum. This second route may supplement this pathway. All membrane-localized enzymes are coloured dark green in the image. First, dihydroxyacetone phosphate (or glycerone phosphate) from glycolysis is used by the cytosolic enzyme glycerol-3-phosphate dehydrogenase [NAD(+)] to synthesize sn-glycerol 3-phosphate. Second, the mitochondrial outer membrane enzyme glycerol-3-phosphate acyltransferase esterifies an acyl-group to the sn-1 position of sn-glycerol 3-phosphate to form 1-acyl-sn-glycerol 3-phosphate (lysophosphatidic acid or LPA). Third, the enzyme 1-acyl-sn-glycerol-3-phosphate acyltransferase converts LPA into phosphatidic acid (PA or 1,2-diacyl-sn-glycerol 3-phosphate) by esterifying an acyl-group to the sn-2 position of the glycerol backbone. PA is then transferred to the inner mitochondrial membrane to continue cardiolipin synthesis. Fourth, magnesium-dependent phosphatidate cytidylyltransferase catalyzes the conversion of PA into CDP-diacylglycerol. Fifth, CDP-diacylglycerol--glycerol-3-phosphate 3-phosphatidyltransferase synthesizes phosphatidylglycerophosphate (PGP). Sixth, phosphatidylglycerophosphatase and protein-tyrosine phosphatase dephosphorylates PGP to form phosphatidylglycerol (PG). Last, cardiolipin synthase catalyzes the synthesis of cardiolipin by transferring a phosphatidyl group from a second CDP-diacylglycerol to PG. It requires a divalent metal cation cofactor.

Proteins:
Glycerol-3-phosphate dehydrogenase [NAD(+)], cytoplasmic (GPD1, P21695); 1-Acyl-sn-glycerol-3-phosphate acyltransferase epsilon (AGPAT5, Q9NUQ2); Phosphatidate cytidylyltransferase 2 (CDS2, O95674); CDP-diacylglycerol--glycerol-3-phosphate 3-phosphatidyltransferase, mitochondrial (PGS1, Q32NB8); Phosphatidylglycerophosphatase and protein-tyrosine phosphatase 1 (PTPMT1, Q8WUK0); Cardiolipin synthase (CRLS1, Q9UJA2); Glycerol-3-phosphate acyltransferase

Genes in the diagram:
GPAM

Metabolites:
CDP-DG(15:0/15:0); Coenzyme A; Cytidine monophosphate; Cytidine triphosphate; Dihydroxyacetone phosphate; Glycerol 3-phosphate; Hydrogen Ion; LysoPA(15:0/0:0); NAD; NADH; Oleoyl-CoA; PA(15:0/15:0); PG(16:0/16:0); PGP(15:0/15:0); Phosphate; Pyrophosphate; Tetradecanoyl-CoA ; Water

Reactions among these elements:
1. Dihydroxyacetone phosphate + NADH => Glycerol 3-phosphate + NAD; catalysed by Glycerol-3-phosphate dehydrogenase [NAD(+)], cytoplasmic (GPD1)
2. CDP-DG(15:0/15:0) + Glycerol 3-phosphate => PGP(15:0/15:0) + Cytidine monophosphate; catalysed by CDP-diacylglycerol--glycerol-3-phosphate 3-phosphatidyltransferase, mitochondrial

References:
PMID 16678169, PMID 21173190, PMID 22409430, PMID 18238778, PMID 16460752, PMID 24549054, PMID 7772607, PMID 14702039, PMID 17974005